One subsystem of 645463.109.PATRIC.KEGGprot.bhi (csbl/cdifficile_diet_interactions), a genome-scale metabolic model of an organism or community that the file does not name: 18 reactions and 24 genes.
The model file names no subsystems; reactions are grouped by the subsystem or pathway that their identifiers have in BiGG, VMH, KEGG or MetaCyc, so a group may be only a fragment of its pathway.
Gene identifiers with a prefix, such as cdf:CD630_18380, appear to be sequence matches in KEGG and can belong to other species.

1. ATP:shikimate 3-phosphotransferase, EC 2.7.1.71
   Shikimate + ATP ⇌ 3-phosphoshikimate + ADP + H+  (cytosol)
   Genes: cdf:CD630_18380

2. 3-Phosphoshikimate 1-Carboxyvinyltransferase, EC 2.5.1.19
   Phosphoenolpyruvate + 3-phosphoshikimate → Phosphate + 5-O--1-Carboxyvinyl-3-phosphoshikimate  (cytosol)
   Genes: cdc:CD196_1754

3. Chorismate Synthase, EC 4.2.3.5
   5-O--1-Carboxyvinyl-3-phosphoshikimate → Phosphate + Chorismate  (cytosol)
   Genes: cdc:CD196_1755

4. Chorismate Mutase, EC 5.4.99.5
   Chorismate → Prephenate  (cytosol)
   Genes: jar:G7057_06415 or cdc:CD196_1756

5. Prephenate Dehydratase, EC 4.2.1.51, 4.2.1.91
   H+ + Prephenate → H2O + CO2 + Phenylpyruvate  (cytosol)
   Genes: fva:FV113G1_16900 or cdc:CD196_1756 or dho:Dia5BBH33_14200 or alq:C7Y71_000395 or lne:FZC33_18180 or spt:SPA1000

6. L-arogenate:2-oxoglutarate aminotransferase, EC 2.6.1.57, 2.6.1.78
   Oxaloacetate + Pretyrosine ⇌ L-Aspartate + Prephenate  (cytosol)
   Genes: cdc:CD196_2223 or mdv:C5Q96_00430

7. Prephenate Dehydrogenase, EC 1.3.1.12
   NAD + Prephenate → NADH + CO2 + p-hydroxyphenylpyruvate  (cytosol)
   Genes: cdf:CD630_18390

8. ANS, EC 4.1.3.27
   L-Glutamine + Chorismate → Pyruvate + L-Glutamate + H+ + Anthranilate  (cytosol)
   Genes: bba:Bd0234 or sen:SACE_5354

9. ANPRT, EC 2.4.2.18
   Anthranilate + PRPP → N-5-phosphoribosyl-anthranilate + PPi + H+  (cytosol)
   Genes: daa:AKL17_1428

10. Chorismate Pyruvate-Lyase (Amino-Accepting; Anthranilate-Forming), EC 4.1.3.27
   NH3 + Chorismate → H2O + Pyruvate + H+ + Anthranilate  (cytosol)
   Genes: bba:Bd0234 or sen:SACE_5354

11. Shikimate 5-Dehydrogenase, EC 1.1.1.25, 1.1.1.282
   NADP + Shikimate ⇌ 3-Dehydroshikimate + NADPH + H+  (cytosol)
   Genes: ptp:RCA23_c30470 or cdc:CD196_2549 or fpla:A4U99_01790 or cdc:CD196_1757

12. 3-DEHYDROQUINATE-DEHYDRATASE-RXN, EC 4.2.1.10
   5-Dehydroquinate ⇌ H2O + 3-Dehydroshikimate  (cytosol)
   Genes: cdc:CD196_2081

13. shikimate:NAD+ 3-oxidoreductase, EC 1.1.1.-, 1.1.1.282
   NAD + Shikimate ⇌ NADH + H+ + 3-Dehydroshikimate  (cytosol)
   Genes: cdc:CD196_2549

14. Dahpsyn-Rxn.N, EC 2.5.1.54, 4.1.2.15
   D-Erythrose4-phosphate + H2O + Phosphoenolpyruvate → DAHP + Phosphate  (cytosol)
   Genes: cdc:CD196_1325 or cdc:CD196_1752

15. 3-Dehydroquinate-Synthase-Rxn.D, EC 4.2.3.4
   DAHP → Phosphate + 5-Dehydroquinate  (cytosol)
   Genes: cdf:CD630_18330

16. L-quinate:NADP+ 3-oxidoreductase, EC 1.1.1.282
   Quinate + NADP ⇌ NADPH + H+ + 5-Dehydroquinate  (cytosol)
   Genes: cdc:CD196_2549

17. L-Quinate:Nad+ 3-Oxidoreductase, EC 1.1.1.24, 1.1.1.282
   Quinate + NAD ⇌ 5-Dehydroquinate + NADH + H+  (cytosol)
   Genes: cdc:CD196_2549

18. L-Arogenate hydro-lyase (decarboxylating), EC 4.2.1.51, 4.2.1.91
   Pretyrosine + H+ → H2O + CO2 + L-Phenylalanine  (cytosol)
   Genes: fva:FV113G1_16900 or cdc:CD196_1756 or dho:Dia5BBH33_14200 or alq:C7Y71_000395 or lne:FZC33_18180 or spt:SPA1000

Genes: cdf:CD630_18380, jar:G7057_06415, cdc:CD196_1756, ptp:RCA23_c30470, cdc:CD196_2549, fpla:A4U99_01790, cdc:CD196_1757, cdc:CD196_1755, cdc:CD196_1325, cdc:CD196_1752, fva:FV113G1_16900, dho:Dia5BBH33_14200, alq:C7Y71_000395, lne:FZC33_18180, spt:SPA1000, cdc:CD196_2223, mdv:C5Q96_00430, cdc:CD196_2081, bba:Bd0234, sen:SACE_5354, cdc:CD196_1754, cdf:CD630_18330, cdf:CD630_18390, daa:AKL17_1428

Subsystem: Phenylalanine, tyrosine and tryptophan biosynthesis